Organism: Saccharomyces cerevisiae S288C
Source: YMDB

Reactions of these enzymes among the pathway's metabolites:
1. PA(10:0/12:0) + Hydrogen Ion + Cytidine triphosphate => Pyrophosphate + CDP-DG(10:0/12:0); enzyme: Phosphatidate cytidylyltransferase (CDS1), Phosphatidate cytidylyltransferase, mitochondrial (TAM41)
2. CDP-DG(10:0/12:0) + Glycerol 3-phosphate => PGP(16:0/16:0) + Hydrogen Ion + Cytidine monophosphate; enzyme: CDP-diacylglycerol--glycerol-3-phosphate 3-phosphatidyltransferase (PGS1)
3. PGP(16:0/16:0) + water => phosphate + PG(16:0/16:0); enzyme: Phosphatidylglycerophosphatase GEP4, mitochondrial (GEP4)
4. PG(16:0/16:0) + CDP-DG(15:0/27:1(11Z)) => Cytidine monophosphate + Hydrogen Ion + CL(10:0/12:0/15:0/27:1(11Z)); enzyme: Cardiolipin synthase (CRD1)
5. CL(10:0/12:0/15:0/27:1(11Z)) => 1-MLCL(0:0/16:0/16:0/16:0); enzyme: Cld1p (N1P9W4)
6. 2-MLCL(16:0/16:0/16:0/0:0) => CL(10:0/12:0/15:0/27:1(11Z)); enzyme: Taz1p (N1NWI7)

Proteins:
Probable 1-acyl-sn-glycerol-3-phosphate acyltransferase (SLC1, YDL052C, P33333); Glycerol-3-phosphate O-acyltransferase 1 (GPT1, YBL011W, P32784); Glycerol-3-phosphate O-acyltransferase 2 (GPT2, YKR067W, P36148); Lysophospholipid acyltransferase (ALE1, YOR175C, Q08548); CDP-diacylglycerol--glycerol-3-phosphate 3-phosphatidyltransferase (PGS1, YCL004W, P25578); Phosphatidate cytidylyltransferase (CDS1, YBR029C, P38221); Cardiolipin synthase (CRD1, YDL142C, Q07560); Lipase 5 (TGL5, YOR081C, Q12043); Lipase 4 (TGL4, YKR089C, P36165); Phosphatidylglycerophosphatase GEP4, mitochondrial (GEP4, YHR100C, P38812); Taz1p (N1NWI7); Cld1p (N1P9W4); Mitochondrial distribution and morphology protein 35 (MDM35, YKL053C-A, O60200); Mitochondrial distribution and morphology protein 10 (MDM10, YAL010C, P18409); Maintenance of mitochondrial morphology protein 1 (MMM1, YLL006W, P41800); Mitochondrial distribution and morphology protein 34 (MDM34, YGL219C, P53083); Phosphatidate cytidylyltransferase, mitochondrial (TAM41, YGR046W, P53230); Protein UPS1, mitochondrial (UPS1, YLR193C, Q05776); Lysophosphatidic acid:oleoyl-CoA acyltransferase 1 (LOA1, YPR139C, Q06508); Mitochondrial distribution and morphology protein 12 (MDM12, YOL009C, Q92328)

Metabolites:
Coenzyme A; Glycerol 3-phosphate; Pyrophosphate; LPA(16:0/0:0); Cytidine triphosphate; Palmityl-CoA; Dihydroxyacetone phosphate; Cytidine monophosphate; NADPH; NADP; hexadec-2-enoyl-CoA; palmitoyl-CoA; hydron; water; phosphate; PA(16:0/16:1(9Z)); CL(10:0/12:0/15:0/27:1(11Z)); 1-MLCL(0:0/16:0/16:0/16:0); 2-MLCL(16:0/16:0/16:0/0:0); CDP-DG(10:0/12:0); CDP-DG(15:0/27:1(11Z)); PA(10:0/12:0); PGP(16:0/16:0); PG(16:0/16:0); Glycerone phosphate

Pathway: Cardiolipin Biosynthesis CL(10:0/12:0/15:0/27:1(11Z)) (PW003786)